AGORA2 Aeromonas veronii AER397: Selenoamino acid metabolism
Organism: Aeromonas veronii AER397
3 reactions and 11 genes.

reaction | equation | compartment | EC | gene rule | PMID
Se-Adenosylselenohomocysteine Hydrolase | H2O + Se-Adenosylselenohomocysteine → Adenosine + Selenohomocysteine | cytosol | 3.3.1.1 | HMPREF1169_RS13915 or HMPREF1169_RS14335 or WP_005348211.1 or WP_005354080.1 or WP_005333630.1 or WP_005350598.1 | -
Selenophosphate Synthase | ATP + H2O + Selenide → AMP + phosphate + Selenophosphate | cytosol | 2.7.9.3 | HMPREF1169_RS09235 or (glpE or WP_005354172.1) | -
selenocysteine synthase | Selenophosphate + L-Seryl-tRNA(Sec) → H+ + phosphate + L-Selenocysteinyl-tRNA(Sec) | cytosol | 2.9.1.1 | WP_005355183.1 or HMPREF1169_RS17165 | -

Genes: HMPREF1169_RS13915, HMPREF1169_RS14335, WP_005348211.1, WP_005354080.1, WP_005333630.1, WP_005350598.1, WP_005355183.1, HMPREF1169_RS17165, HMPREF1169_RS09235, glpE, WP_005354172.1